ModelinRefCondition_gmp (SystemsBioinformatics/cbmpy): Histidine metabolism
Organism: an organism or community that the file does not name
10 reactions.
The model file names no subsystems; reactions are grouped by the subsystem or pathway that their identifiers have in BiGG, VMH, KEGG or MetaCyc, so a group may be only a fragment of its pathway.

reaction | equation | compartment | EC | gene rule | PMID
Imidazole acetaldeyde dehydrogenase | NAD+ + H2O + Imidazole-4-acetaldehyde -> 2 H+ + NADH + Imidazole-4-acetate | cytosol | 1.2.1.3 | - | -
phosphoribosylpyrophosphate synthetase | ATP + alpha-D-Ribose 5-phosphate <-> H+ + AMP + 5-Phospho-alpha-D-ribose 1-diphosphate | cytosol | 2.7.6.1 | - | -
ATP phosphoribosyltransferase | ATP + 5-Phospho-alpha-D-ribose 1-diphosphate -> Diphosphate + 1-(5-Phosphoribosyl)-ATP | cytosol | 2.4.2.17 | - | -
phosphoribosyl-ATP pyrophosphatase | H2O + 1-(5-Phosphoribosyl)-ATP -> H+ + Diphosphate + 1-(5-Phosphoribosyl)-AMP | cytosol | 3.6.1.31 | - | -
phosphoribosyl-AMP cyclohydrolase | H2O + 1-(5-Phosphoribosyl)-AMP -> 1-(5-Phosphoribosyl)-5-[(5-phosphoribosylamino)methylideneamino]imidazole-4-carboxamide | cytosol | 3.5.4.19 | - | -
Imidazole-glycerol-3-phosphate synthase | L-Glutamine + 5-[(5-phospho-1-deoxyribulos-1-ylamino)methylideneamino]-1-(5-phosphoribosyl)imidazole-4-carboxamide -> H+ + L-Glutamate + 5-Amino-1-(5-Phospho-D-ribosyl)imidazole-4-carboxamide + D-erythro-1-(Imidazol-4-yl)glycerol 3-phosphate | cytosol | 2.4.2.-, 4.1.3.-, 4.3.2. | - | -
imidazoleglycerol-phosphate dehydratase | D-erythro-1-(Imidazol-4-yl)glycerol 3-phosphate -> H2O + 3-(Imidazol-4-yl)-2-oxopropyl phosphate | cytosol | 4.2.1.19 | - | -
histidinol-phosphate transaminase | L-Glutamate + 3-(Imidazol-4-yl)-2-oxopropyl phosphate -> 2-Oxoglutarate + L-Histidinol phosphate | cytosol | 2.6.1.9 | - | -
histidinol-phosphatase | H2O + L-Histidinol phosphate -> Phosphate + L-Histidinol | cytosol | 3.1.3.15 | - | -
histidinol dehydrogenase | 2 NAD+ + H2O + L-Histidinol -> 3 H+ + 2 NADH + L-Histidine | cytosol | 1.1.1.23 | - | -